Cardiolipin Biosynthesis CL(16:0/a-17:0/i-19:0/i-24:0) (SMP0282812)

Organism: Mus musculus
Category: Metabolite Pathway / Metabolic

Summary
Cardiolipin (CL) is an important component of the inner mitochondrial membrane where it constitutes about 20% of the total lipid composition. It is essential for the optimal function of numerous enzymes that are involved in mitochondrial energy metabolism (Wikipedia). Cardiolipin biosynthesis occurs mainly in the mitochondria, but there also exists an alternative synthesis route for CDP-diacylglycerol that takes place in the endoplasmic reticulum. This second route may supplement this pathway. All membrane-localized enzymes are coloured dark green in the image. First, dihydroxyacetone phosphate (or glycerone phosphate) from glycolysis is used by the cytosolic enzyme glycerol-3-phosphate dehydrogenase [NAD(+)] to synthesize sn-glycerol 3-phosphate. Second, the mitochondrial outer membrane enzyme glycerol-3-phosphate acyltransferase esterifies an acyl-group to the sn-1 position of sn-glycerol 3-phosphate to form 1-acyl-sn-glycerol 3-phosphate (lysophosphatidic acid or LPA). Third, the enzyme 1-acyl-sn-glycerol-3-phosphate acyltransferase converts LPA into phosphatidic acid (PA or 1,2-diacyl-sn-glycerol 3-phosphate) by esterifying an acyl-group to the sn-2 position of the glycerol backbone. PA is then transferred to the inner mitochondrial membrane to continue cardiolipin synthesis. Fourth, magnesium-dependent phosphatidate cytidylyltransferase catalyzes the conversion of PA into CDP-diacylglycerol. Fifth, CDP-diacylglycerol--glycerol-3-phosphate 3-phosphatidyltransferase synthesizes phosphatidylglycerophosphate (PGP). Sixth, phosphatidylglycerophosphatase and protein-tyrosine phosphatase dephosphorylates PGP to form phosphatidylglycerol (PG). Last, cardiolipin synthase catalyzes the synthesis of cardiolipin by transferring a phosphatidyl group from a second CDP-diacylglycerol to PG. It requires a divalent metal cation cofactor.

Reactions among these elements
1. Dihydroxyacetone phosphate + NADH => Glycerol 3-phosphate + NAD; catalyst: Glycerol-3-phosphate dehydrogenase [NAD(+)], cytoplasmic (Gpd1)

Proteins
Glycerol-3-phosphate dehydrogenase [NAD(+)], cytoplasmic (Gpd1, P13707); Glycerol-3-phosphate dehydrogenase [NAD(+)], cytoplasmic (Gpd1, Q5DTS5); 1-Acyl-sn-glycerol-3-phosphate acyltransferase epsilon (Agpat5, Q9D1E8); 1-acyl-sn-glycerol-3-phosphate acyltransferase epsilon (Agpat5, Q8CGN6); Phosphatidate cytidylyltransferase 2 (Cds2, Q99L43); Phosphatidate cytidylyltransferase 2 (Cds2, Q6NSU1); CDP-diacylglycerol--glycerol-3-phosphate 3-phosphatidyltransferase, mitochondrial (Pgs1, Q8BHF7); CDP-diacylglycerol--glycerol-3-phosphate 3-phosphatidyltransferase, mitochondrial (Pgs1, Q8R4R7); Phosphatidylglycerophosphatase and protein-tyrosine phosphatase 1 (Ptpmt1, Q66GT5); Phosphatidylglycerophosphatase and protein-tyrosine phosphatase 1 (Ptpmt1, Q9D622); Glycerol-3-phosphate acyltransferase; Cardiolipin synthase

Genes in the diagram
Gpam, Crls1

Metabolites
Anteisoheptadecanoyl-CoA; CDP-DG(i-19:0/i-24:0); Coenzyme A; Cytidine monophosphate; Cytidine triphosphate; Dihydroxyacetone phosphate; Glycerol 3-phosphate; Hydrogen Ion; LysoPA(16:0/0:0); NAD; NADH; PG(16:0/16:0); Phosphate; Pyrophosphate; Water

References
PMID 3027100, PMID 3755721, PMID 3015943, PMID 1721057, PMID 16682971, PMID 16141072